One subsystem of filtered-Reactions.tbl (DriesClose/Validation-PaRMMoSaHN), a genome-scale metabolic model of an organism or community that the file does not name: 3 reactions and 3 genes.

1. Acetyl-CoA:acetyl-CoA C-acetyltransferase, EC 2.3.1.16, 2.3.1.9
   2 Acetyl-CoA ⇌ CoA + Acetoacetyl-CoA  (cytosol)
   Genes: MAHDIM_08525 or MAHDIM_10125

2. acetyl-CoA:acetoacetyl-CoA C-acetyltransferase (thioester-hydrolysing, carboxymethyl-forming), EC 2.3.3.10, 4.1.3.5
   H2O + Acetyl-CoA + Acetoacetyl-CoA → H+ + CoA + HMG-CoA  (cytosol)
   Genes: MAHDIM_08530

3. butanoyl-CoA:acetyl-CoA C-butanoyltransferase, EC 2.3.1.9, 2.3.1.16
   Acetyl-CoA + Butyryl-CoA ⇌ CoA + 3-Oxohexanoyl-CoA  (cytosol)
   Genes: MAHDIM_08525 or MAHDIM_10125

Subsystem: ketogenesis